Pathway: Fatty acid metabolism - Chitinophaga sancti
KEGG pathway csac01212
Organism: Chitinophaga sancti (Prokaryotes > Bacteria > Bacteroidota > Chitinophaga)
The steps and any description are KEGG's general ones. This genome's genes are matched to them by orthology.
Class: Pathway map

Fatty acid biosynthesis, elongation (module M00083, complete in this genome)
1) Acetyl-[acyl-carrier protein] + Malonyl-[acyl-carrier protein] => Acetoacetyl-[acp]. Acetyl-[acyl-carrier protein] + Malonyl-[acyl-carrier protein] <=> Acetoacetyl-[acp] + CO2 + Acyl-carrier protein (R04355, EC 2.3.1.179, 2.3.1.41). Catalysed by 3-oxoacyl-[acyl-carrier-protein] synthase I: SIO70_10680, SIO70_10710, SIO70_10735, SIO70_24735, SIO70_31085; 3-oxoacyl-[acyl-carrier-protein] synthase II: fabF (SIO70_02415), fabF (SIO70_03295), SIO70_06730, SIO70_06740, fabF (SIO70_17875).
2) Acetoacetyl-[acp] => (3R)-3-Hydroxybutanoyl-[acyl-carrier protein]. (3R)-3-Hydroxybutanoyl-[acyl-carrier protein] + NADP+ <=> Acetoacetyl-[acp] + NADPH + H+ (R04533, EC 1.1.1.100). Catalysed by 3-oxoacyl-[acyl-carrier protein] reductase: fabG (SIO70_05620), SIO70_06735, SIO70_08595, SIO70_09950, fabG (SIO70_10675), SIO70_23955, SIO70_26100.
3) (3R)-3-Hydroxybutanoyl-[acyl-carrier protein] => But-2-enoyl-[acyl-carrier protein]. (3R)-3-Hydroxybutanoyl-[acyl-carrier protein] <=> But-2-enoyl-[acyl-carrier protein] + H2O (R04428, EC 4.2.1.59). Catalysed by 3-hydroxyacyl-[acyl-carrier-protein] dehydratase: fabZ (SIO70_06725), SIO70_10760, SIO70_24740, SIO70_25775; UDP-3-O-[3-hydroxymyristoyl] N-acetylglucosamine deacetylase / 3-hydroxyacyl-[acyl-carrier-protein] dehydratase: SIO70_07645.
4) But-2-enoyl-[acyl-carrier protein] => Butyryl-[acp]. Butyryl-[acp] + NAD+ <=> But-2-enoyl-[acyl-carrier protein] + NADH + H+ (R04429, EC 1.3.1.9). Catalysed by enoyl-[acyl-carrier protein] reductase I: SIO70_31290; enoyl-[acyl-carrier protein] reductase / trans-2-enoyl-CoA reductase (NAD+): fabV (SIO70_18715); enoyl-[acyl-carrier protein] reductase II: SIO70_33225. Alternatively: Butyryl-[acp] + NADP+ <=> But-2-enoyl-[acyl-carrier protein] + NADPH + H+ (R04430, EC 1.3.1.10). Catalysed by enoyl-[acyl-carrier protein] reductase I: SIO70_31290.
5) Butyryl-[acp] + Malonyl-[acyl-carrier protein] => 3-Oxohexanoyl-[acp]. Butyryl-[acp] + Malonyl-[acyl-carrier protein] <=> 3-Oxohexanoyl-[acp] + CO2 + Acyl-carrier protein (R04952, EC 2.3.1.179, 2.3.1.41). Catalysed by 3-oxoacyl-[acyl-carrier-protein] synthase I: SIO70_10680, SIO70_10710, SIO70_10735, SIO70_24735, SIO70_31085; 3-oxoacyl-[acyl-carrier-protein] synthase II: fabF, SIO70_06730, SIO70_06740.
6) 3-Oxohexanoyl-[acp] => (3R)-3-Hydroxyhexanoyl-[acyl-carrier protein]. (3R)-3-Hydroxyhexanoyl-[acyl-carrier protein] + NADP+ <=> 3-Oxohexanoyl-[acp] + NADPH + H+ (R04953, EC 1.1.1.100). Catalysed by 3-oxoacyl-[acyl-carrier protein] reductase: fabG, SIO70_06735, SIO70_08595, SIO70_09950, SIO70_23955, SIO70_26100.
7) (3R)-3-Hydroxyhexanoyl-[acyl-carrier protein] => trans-Hex-2-enoyl-[acp]. (3R)-3-Hydroxyhexanoyl-[acyl-carrier protein] <=> trans-Hex-2-enoyl-[acp] + H2O (R04954, EC 4.2.1.59). Catalysed by 3-hydroxyacyl-[acyl-carrier-protein] dehydratase: fabZ, SIO70_10760, SIO70_24740, SIO70_25775; UDP-3-O-[3-hydroxymyristoyl] N-acetylglucosamine deacetylase / 3-hydroxyacyl-[acyl-carrier-protein] dehydratase: SIO70_07645.
8) trans-Hex-2-enoyl-[acp] => Hexanoyl-[acp]. Hexanoyl-[acp] + NAD+ <=> trans-Hex-2-enoyl-[acp] + NADH + H+ (R04955, EC 1.3.1.9). Catalysed by enoyl-[acyl-carrier protein] reductase I: SIO70_31290; enoyl-[acyl-carrier protein] reductase / trans-2-enoyl-CoA reductase (NAD+): fabV; enoyl-[acyl-carrier protein] reductase II: SIO70_33225. Alternatively: Hexanoyl-[acp] + NADP+ <=> trans-Hex-2-enoyl-[acp] + NADPH + H+ (R04956, EC 1.3.1.10). Catalysed by enoyl-[acyl-carrier protein] reductase I: SIO70_31290.
9) Hexanoyl-[acp] + Malonyl-[acyl-carrier protein] => 3-Oxooctanoyl-[acp]. Hexanoyl-[acp] + Malonyl-[acyl-carrier protein] <=> 3-Oxooctanoyl-[acp] + CO2 + Acyl-carrier protein (R04957, EC 2.3.1.179, 2.3.1.41). Catalysed by 3-oxoacyl-[acyl-carrier-protein] synthase I: SIO70_10680, SIO70_10710, SIO70_10735, SIO70_24735, SIO70_31085; 3-oxoacyl-[acyl-carrier-protein] synthase II: fabF, SIO70_06730, SIO70_06740.
10) 3-Oxooctanoyl-[acp] => (3R)-3-Hydroxyoctanoyl-[acyl-carrier protein]. (3R)-3-Hydroxyoctanoyl-[acyl-carrier protein] + NADP+ <=> 3-Oxooctanoyl-[acp] + NADPH + H+ (R04536, EC 1.1.1.100). Catalysed by 3-oxoacyl-[acyl-carrier protein] reductase: fabG, SIO70_06735, SIO70_08595, SIO70_09950, SIO70_23955, SIO70_26100.
11) (3R)-3-Hydroxyoctanoyl-[acyl-carrier protein] => trans-Oct-2-enoyl-[acp]. (3R)-3-Hydroxyoctanoyl-[acyl-carrier protein] <=> trans-Oct-2-enoyl-[acp] + H2O (R04537, EC 4.2.1.59). Catalysed by 3-hydroxyacyl-[acyl-carrier-protein] dehydratase: fabZ, SIO70_10760, SIO70_24740, SIO70_25775; UDP-3-O-[3-hydroxymyristoyl] N-acetylglucosamine deacetylase / 3-hydroxyacyl-[acyl-carrier-protein] dehydratase: SIO70_07645.
12) trans-Oct-2-enoyl-[acp] => Octanoyl-[acp]. Octanoyl-[acp] + NAD+ <=> trans-Oct-2-enoyl-[acp] + NADH + H+ (R04958, EC 1.3.1.9). Catalysed by enoyl-[acyl-carrier protein] reductase I: SIO70_31290; enoyl-[acyl-carrier protein] reductase / trans-2-enoyl-CoA reductase (NAD+): fabV; enoyl-[acyl-carrier protein] reductase II: SIO70_33225. Alternatively: Octanoyl-[acp] + NADP+ <=> trans-Oct-2-enoyl-[acp] + NADPH + H+ (R04959, EC 1.3.1.10). Catalysed by enoyl-[acyl-carrier protein] reductase I: SIO70_31290.
13) Octanoyl-[acp] + Malonyl-[acyl-carrier protein] => 3-Oxodecanoyl-[acp]. Octanoyl-[acp] + Malonyl-[acyl-carrier protein] <=> 3-Oxodecanoyl-[acp] + CO2 + Acyl-carrier protein (R04960, EC 2.3.1.179, 2.3.1.41). Catalysed by 3-oxoacyl-[acyl-carrier-protein] synthase I: SIO70_10680, SIO70_10710, SIO70_10735, SIO70_24735, SIO70_31085; 3-oxoacyl-[acyl-carrier-protein] synthase II: fabF, SIO70_06730, SIO70_06740.
14) 3-Oxodecanoyl-[acp] => (3R)-3-Hydroxydecanoyl-[acyl-carrier protein]. (3R)-3-Hydroxydecanoyl-[acyl-carrier protein] + NADP+ <=> 3-Oxodecanoyl-[acp] + NADPH (R04534, EC 1.1.1.100). Catalysed by 3-oxoacyl-[acyl-carrier protein] reductase: fabG, SIO70_06735, SIO70_08595, SIO70_09950, SIO70_23955, SIO70_26100.
15) (3R)-3-Hydroxydecanoyl-[acyl-carrier protein] => trans-Dec-2-enoyl-[acp]. (3R)-3-Hydroxydecanoyl-[acyl-carrier protein] <=> trans-Dec-2-enoyl-[acp] + H2O (R04535, EC 4.2.1.59). Catalysed by 3-hydroxyacyl-[acyl-carrier-protein] dehydratase: fabZ, SIO70_10760, SIO70_24740, SIO70_25775; UDP-3-O-[3-hydroxymyristoyl] N-acetylglucosamine deacetylase / 3-hydroxyacyl-[acyl-carrier-protein] dehydratase: SIO70_07645.
16) trans-Dec-2-enoyl-[acp] => Decanoyl-[acp]. Decanoyl-[acp] + NAD+ <=> trans-Dec-2-enoyl-[acp] + NADH + H+ (R04961, EC 1.3.1.9). Catalysed by enoyl-[acyl-carrier protein] reductase I: SIO70_31290; enoyl-[acyl-carrier protein] reductase / trans-2-enoyl-CoA reductase (NAD+): fabV; enoyl-[acyl-carrier protein] reductase II: SIO70_33225. Alternatively: Decanoyl-[acp] + NADP+ <=> trans-Dec-2-enoyl-[acp] + NADPH + H+ (R04962, EC 1.3.1.10). Catalysed by enoyl-[acyl-carrier protein] reductase I: SIO70_31290.
17) Decanoyl-[acp] + Malonyl-[acyl-carrier protein] => 3-Oxododecanoyl-[acp]. Decanoyl-[acp] + Malonyl-[acyl-carrier protein] <=> 3-Oxododecanoyl-[acp] + CO2 + Acyl-carrier protein (R04963, EC 2.3.1.179, 2.3.1.41). Catalysed by 3-oxoacyl-[acyl-carrier-protein] synthase I: SIO70_10680, SIO70_10710, SIO70_10735, SIO70_24735, SIO70_31085; 3-oxoacyl-[acyl-carrier-protein] synthase II: fabF, SIO70_06730, SIO70_06740.
18) 3-Oxododecanoyl-[acp] => (3R)-3-Hydroxydodecanoyl-[acyl-carrier protein]. (3R)-3-Hydroxydodecanoyl-[acyl-carrier protein] + NADP+ <=> 3-Oxododecanoyl-[acp] + NADPH + H+ (R04964, EC 1.1.1.100). Catalysed by 3-oxoacyl-[acyl-carrier protein] reductase: fabG, SIO70_06735, SIO70_08595, SIO70_09950, SIO70_23955, SIO70_26100.
19) (3R)-3-Hydroxydodecanoyl-[acyl-carrier protein] => trans-Dodec-2-enoyl-[acp]. (3R)-3-Hydroxydodecanoyl-[acyl-carrier protein] <=> trans-Dodec-2-enoyl-[acp] + H2O (R04965, EC 4.2.1.59). Catalysed by 3-hydroxyacyl-[acyl-carrier-protein] dehydratase: fabZ, SIO70_10760, SIO70_24740, SIO70_25775; UDP-3-O-[3-hydroxymyristoyl] N-acetylglucosamine deacetylase / 3-hydroxyacyl-[acyl-carrier-protein] dehydratase: SIO70_07645.
20) trans-Dodec-2-enoyl-[acp] => Dodecanoyl-[acyl-carrier protein]. Dodecanoyl-[acyl-carrier protein] + NAD+ <=> trans-Dodec-2-enoyl-[acp] + NADH + H+ (R04724, EC 1.3.1.9). Catalysed by enoyl-[acyl-carrier protein] reductase I: SIO70_31290; enoyl-[acyl-carrier protein] reductase / trans-2-enoyl-CoA reductase (NAD+): fabV; enoyl-[acyl-carrier protein] reductase II: SIO70_33225. Alternatively: Dodecanoyl-[acyl-carrier protein] + NADP+ <=> trans-Dodec-2-enoyl-[acp] + NADPH + H+ (R04725, EC 1.3.1.10). Catalysed by enoyl-[acyl-carrier protein] reductase I: SIO70_31290.
21) Dodecanoyl-[acyl-carrier protein] + Malonyl-[acyl-carrier protein] => 3-Oxotetradecanoyl-[acp]. Dodecanoyl-[acyl-carrier protein] + Malonyl-[acyl-carrier protein] <=> 3-Oxotetradecanoyl-[acp] + CO2 + Acyl-carrier protein (R04726, EC 2.3.1.179, 2.3.1.41). Catalysed by 3-oxoacyl-[acyl-carrier-protein] synthase I: SIO70_10680, SIO70_10710, SIO70_10735, SIO70_24735, SIO70_31085; 3-oxoacyl-[acyl-carrier-protein] synthase II: fabF, SIO70_06730, SIO70_06740.
22) 3-Oxotetradecanoyl-[acp] => (3R)-3-Hydroxytetradecanoyl-[acyl-carrier protein]. (3R)-3-Hydroxytetradecanoyl-[acyl-carrier protein] + NADP+ <=> 3-Oxotetradecanoyl-[acp] + NADPH + H+ (R04566, EC 1.1.1.100). Catalysed by 3-oxoacyl-[acyl-carrier protein] reductase: fabG, SIO70_06735, SIO70_08595, SIO70_09950, SIO70_23955, SIO70_26100.
23) (3R)-3-Hydroxytetradecanoyl-[acyl-carrier protein] => trans-Tetradec-2-enoyl-[acp]. (3R)-3-Hydroxytetradecanoyl-[acyl-carrier protein] <=> trans-Tetradec-2-enoyl-[acp] + H2O (R04568, EC 4.2.1.59). Catalysed by 3-hydroxyacyl-[acyl-carrier-protein] dehydratase: fabZ, SIO70_10760, SIO70_24740, SIO70_25775; UDP-3-O-[3-hydroxymyristoyl] N-acetylglucosamine deacetylase / 3-hydroxyacyl-[acyl-carrier-protein] dehydratase: SIO70_07645.
24) trans-Tetradec-2-enoyl-[acp] => Tetradecanoyl-[acp]. Tetradecanoyl-[acp] + NAD+ <=> trans-Tetradec-2-enoyl-[acp] + NADH + H+ (R04966, EC 1.3.1.9). Catalysed by enoyl-[acyl-carrier protein] reductase I: SIO70_31290; enoyl-[acyl-carrier protein] reductase / trans-2-enoyl-CoA reductase (NAD+): fabV; enoyl-[acyl-carrier protein] reductase II: SIO70_33225. Alternatively: Tetradecanoyl-[acp] + NADP+ <=> trans-Tetradec-2-enoyl-[acp] + NADPH + H+ (R04967, EC 1.3.1.10). Catalysed by enoyl-[acyl-carrier protein] reductase I: SIO70_31290.
25) Tetradecanoyl-[acp] + Malonyl-[acyl-carrier protein] => 3-Oxohexadecanoyl-[acp]. Tetradecanoyl-[acp] + Malonyl-[acyl-carrier protein] <=> 3-Oxohexadecanoyl-[acp] + CO2 + Acyl-carrier protein (R04968, EC 2.3.1.179, 2.3.1.41). Catalysed by 3-oxoacyl-[acyl-carrier-protein] synthase I: SIO70_10680, SIO70_10710, SIO70_10735, SIO70_24735, SIO70_31085; 3-oxoacyl-[acyl-carrier-protein] synthase II: fabF, SIO70_06730, SIO70_06740.
26) 3-Oxohexadecanoyl-[acp] => (3R)-3-Hydroxypalmitoyl-[acyl-carrier protein]. (3R)-3-Hydroxypalmitoyl-[acyl-carrier protein] + NADP+ <=> 3-Oxohexadecanoyl-[acp] + NADPH + H+ (R04543, EC 1.1.1.100). Catalysed by 3-oxoacyl-[acyl-carrier protein] reductase: fabG, SIO70_06735, SIO70_08595, SIO70_09950, SIO70_23955, SIO70_26100.
27) (3R)-3-Hydroxypalmitoyl-[acyl-carrier protein] => trans-Hexadec-2-enoyl-[acp]. (3R)-3-Hydroxypalmitoyl-[acyl-carrier protein] <=> trans-Hexadec-2-enoyl-[acp] + H2O (R04544, EC 4.2.1.59). Catalysed by 3-hydroxyacyl-[acyl-carrier-protein] dehydratase: fabZ, SIO70_10760, SIO70_24740, SIO70_25775; UDP-3-O-[3-hydroxymyristoyl] N-acetylglucosamine deacetylase / 3-hydroxyacyl-[acyl-carrier-protein] dehydratase: SIO70_07645.
28) trans-Hexadec-2-enoyl-[acp] => Hexadecanoyl-[acp]. Hexadecanoyl-[acp] + NAD+ <=> trans-Hexadec-2-enoyl-[acp] + NADH + H+ (R04969, EC 1.3.1.9). Catalysed by enoyl-[acyl-carrier protein] reductase I: SIO70_31290; enoyl-[acyl-carrier protein] reductase / trans-2-enoyl-CoA reductase (NAD+): fabV; enoyl-[acyl-carrier protein] reductase II: SIO70_33225. Alternatively: Hexadecanoyl-[acp] + NADP+ <=> trans-Hexadec-2-enoyl-[acp] + NADPH + H+ (R04970, EC 1.3.1.10). Catalysed by enoyl-[acyl-carrier protein] reductase I: SIO70_31290.

Fatty acid biosynthesis, initiation (module M00082, complete in this genome)
1) Acetyl-CoA => Malonyl-CoA. ATP + Acetyl-CoA + HCO3- <=> ADP + Orthophosphate + Malonyl-CoA (R00742, EC 6.4.1.2). Catalysed by acetyl-CoA carboxylase, biotin carboxylase subunit: accC (SIO70_08885), accC (SIO70_09470); acetyl-CoA carboxylase carboxyl transferase subunit alpha: SIO70_29650; acetyl-CoA carboxylase carboxyl transferase subunit beta: accD (SIO70_21825); acetyl-CoA carboxylase biotin carboxyl carrier protein: accB (SIO70_09465).
2) Malonyl-CoA => Malonyl-[acyl-carrier protein]. Malonyl-CoA + Acyl-carrier protein <=> CoA + Malonyl-[acyl-carrier protein] (R01626, EC 2.3.1.39). Catalysed by [acyl-carrier-protein] S-malonyltransferase: fabD (SIO70_31640).
3) From the substrate of step 1: Acetyl-CoA => Acetyl-[acyl-carrier protein]. Reaction R01624. No gene is listed for this step.
4) Acetyl-[acyl-carrier protein] + Malonyl-[acyl-carrier protein] => Acetoacetyl-[acp]. Reaction R04355 (SIO70_10680, SIO70_10710, SIO70_10735, SIO70_24735, SIO70_31085, fabF, SIO70_06730, SIO70_06740), as in step 1 of module M00083.
- Alternative to steps 3-4: Acetyl-CoA + Malonyl-[acyl-carrier protein] => Acetoacetyl-[acp]. Acetyl-CoA + Malonyl-[acyl-carrier protein] <=> Acetoacetyl-[acp] + CoA + CO2 (R10707, EC 2.3.1.180). Catalysed by 3-oxoacyl-[acyl-carrier-protein] synthase III: SIO70_23265, SIO70_27030, SIO70_31115, SIO70_31600.

beta-Oxidation (module M00087, partly present)
1) Palmitoyl-CoA => trans-Hexadec-2-enoyl-CoA. Reaction R01279. No gene is listed for this step.
2) trans-Hexadec-2-enoyl-CoA <=> (S)-3-Hydroxyhexadecanoyl-CoA. (S)-3-Hydroxyhexadecanoyl-CoA <=> trans-Hexadec-2-enoyl-CoA + H2O (R04738, EC 4.2.1.17). Catalysed by enoyl-CoA hydratase: SIO70_27805.
3) (S)-3-Hydroxyhexadecanoyl-CoA <=> 3-Oxopalmitoyl-CoA. (S)-3-Hydroxyhexadecanoyl-CoA + NAD+ <=> 3-Oxopalmitoyl-CoA + NADH + H+ (R04737, EC 1.1.1.35). Catalysed by 3-hydroxyacyl-CoA dehydrogenase: SIO70_32165.
4) 3-Oxopalmitoyl-CoA <=> Tetradecanoyl-CoA + Acetyl-CoA. Tetradecanoyl-CoA + Acetyl-CoA <=> CoA + 3-Oxopalmitoyl-CoA (R03991, EC 2.3.1.16). Catalysed by acetyl-CoA acyltransferase: SIO70_32490.
5) Tetradecanoyl-CoA => trans-Tetradec-2-enoyl-CoA. Reaction R03990. No gene is listed for this step.
6) trans-Tetradec-2-enoyl-CoA <=> (S)-3-Hydroxytetradecanoyl-CoA. (S)-3-Hydroxytetradecanoyl-CoA <=> trans-Tetradec-2-enoyl-CoA + H2O (R04740, EC 4.2.1.17). Catalysed by enoyl-CoA hydratase: SIO70_27805.
7) (S)-3-Hydroxytetradecanoyl-CoA <=> 3-Oxotetradecanoyl-CoA. (S)-3-Hydroxytetradecanoyl-CoA + NAD+ <=> 3-Oxotetradecanoyl-CoA + NADH (R04739, EC 1.1.1.35). Catalysed by 3-hydroxyacyl-CoA dehydrogenase: SIO70_32165.
8) 3-Oxotetradecanoyl-CoA <=> Lauroyl-CoA + Acetyl-CoA. Lauroyl-CoA + Acetyl-CoA <=> CoA + 3-Oxotetradecanoyl-CoA (R03858, EC 2.3.1.16). Catalysed by acetyl-CoA acyltransferase: SIO70_32490.
9) Lauroyl-CoA => 2-trans-Dodecenoyl-CoA. Reaction R03857. No gene is listed for this step.
10) 2-trans-Dodecenoyl-CoA <=> (S)-3-Hydroxydodecanoyl-CoA. (S)-3-Hydroxydodecanoyl-CoA <=> 2-trans-Dodecenoyl-CoA + H2O (R04170, EC 4.2.1.17). Catalysed by enoyl-CoA hydratase: SIO70_27805.
11) (S)-3-Hydroxydodecanoyl-CoA <=> 3-Oxododecanoyl-CoA. (S)-3-Hydroxydodecanoyl-CoA + NAD+ <=> 3-Oxododecanoyl-CoA + NADH + H+ (R04741, EC 1.1.1.35). Catalysed by 3-hydroxyacyl-CoA dehydrogenase: SIO70_32165.
12) 3-Oxododecanoyl-CoA <=> Decanoyl-CoA + Acetyl-CoA. Decanoyl-CoA + Acetyl-CoA <=> CoA + 3-Oxododecanoyl-CoA (R04742, EC 2.3.1.16). Catalysed by acetyl-CoA acyltransferase: SIO70_32490.
13) Decanoyl-CoA => trans-Dec-2-enoyl-CoA. Reaction R04754. No gene is listed for this step.
14) trans-Dec-2-enoyl-CoA <=> (S)-Hydroxydecanoyl-CoA. (S)-Hydroxydecanoyl-CoA <=> trans-Dec-2-enoyl-CoA + H2O (R04744, EC 4.2.1.17). Catalysed by enoyl-CoA hydratase: SIO70_27805.
15) (S)-Hydroxydecanoyl-CoA <=> 3-Oxodecanoyl-CoA. (S)-Hydroxydecanoyl-CoA + NAD+ <=> 3-Oxodecanoyl-CoA + NADH + H+ (R04743, EC 1.1.1.35). Catalysed by 3-hydroxyacyl-CoA dehydrogenase: SIO70_32165.
16) 3-Oxodecanoyl-CoA <=> Octanoyl-CoA + Acetyl-CoA. Octanoyl-CoA + Acetyl-CoA <=> CoA + 3-Oxodecanoyl-CoA (R03778, EC 2.3.1.16). Catalysed by acetyl-CoA acyltransferase: SIO70_32490.
17) Octanoyl-CoA => trans-Oct-2-enoyl-CoA. Reaction R03777. No gene is listed for this step.
18) trans-Oct-2-enoyl-CoA <=> (S)-3-Hydroxyoctanoyl-CoA. (S)-3-Hydroxyoctanoyl-CoA <=> trans-Oct-2-enoyl-CoA + H2O (R04746, EC 4.2.1.17). Catalysed by enoyl-CoA hydratase: SIO70_27805.
19) (S)-3-Hydroxyoctanoyl-CoA <=> 3-Oxooctanoyl-CoA. (S)-3-Hydroxyoctanoyl-CoA + NAD+ <=> 3-Oxooctanoyl-CoA + NADH + H+ (R04745, EC 1.1.1.35). Catalysed by 3-hydroxyacyl-CoA dehydrogenase: SIO70_32165.
20) 3-Oxooctanoyl-CoA <=> Hexanoyl-CoA + Acetyl-CoA. Hexanoyl-CoA + Acetyl-CoA <=> CoA + 3-Oxooctanoyl-CoA (R04747, EC 2.3.1.16). Catalysed by acetyl-CoA acyltransferase: SIO70_32490.
21) Hexanoyl-CoA => trans-Hex-2-enoyl-CoA. Reaction R04751. No gene is listed for this step.
22) trans-Hex-2-enoyl-CoA <=> (S)-Hydroxyhexanoyl-CoA. (S)-Hydroxyhexanoyl-CoA <=> trans-Hex-2-enoyl-CoA + H2O (R04749, EC 4.2.1.17). Catalysed by enoyl-CoA hydratase: SIO70_27805.
23) (S)-Hydroxyhexanoyl-CoA <=> 3-Oxohexanoyl-CoA. (S)-Hydroxyhexanoyl-CoA + NAD+ <=> 3-Oxohexanoyl-CoA + NADH + H+ (R04748, EC 1.1.1.35). Catalysed by 3-hydroxyacyl-CoA dehydrogenase: SIO70_32165.
24) 3-Oxohexanoyl-CoA <=> Butanoyl-CoA + Acetyl-CoA. Acetyl-CoA + Butanoyl-CoA <=> CoA + 3-Oxohexanoyl-CoA (R01177, EC 2.3.1.16, 2.3.1.9). Catalysed by acetyl-CoA C-acetyltransferase: SIO70_12340; acetyl-CoA acyltransferase: SIO70_32490.
25) Butanoyl-CoA <=> Crotonoyl-CoA. Reaction R01175. No gene is listed for this step.
26) Crotonoyl-CoA <=> (S)-3-Hydroxybutanoyl-CoA. (S)-3-Hydroxybutanoyl-CoA <=> Crotonoyl-CoA + H2O (R03026, EC 4.2.1.17). Catalysed by enoyl-CoA hydratase: SIO70_27805.
27) (S)-3-Hydroxybutanoyl-CoA <=> Acetoacetyl-CoA. (S)-3-Hydroxybutanoyl-CoA + NAD+ <=> Acetoacetyl-CoA + NADH + H+ (R01975, EC 1.1.1.35). Catalysed by 3-hydroxyacyl-CoA dehydrogenase: SIO70_32165.
28) Acetoacetyl-CoA <=> Acetyl-CoA. 2 Acetyl-CoA <=> CoA + Acetoacetyl-CoA (R00238, EC 2.3.1.16, 2.3.1.9). Catalysed by acetyl-CoA C-acetyltransferase: SIO70_12340; acetyl-CoA acyltransferase: SIO70_32490.

Further reactions
- Hexadecanoic acid => Palmitoyl-CoA. ATP + Hexadecanoic acid + CoA <=> AMP + Palmitoyl-CoA + Diphosphate (R01280, EC 6.2.1.3). Catalysed by long-chain-fatty-acid---CoA ligase: SIO70_06800, SIO70_08155.
- Hexadecanoyl-[acp] => 3-Oxostearoyl-[acp]. Hexadecanoyl-[acp] + Malonyl-[acyl-carrier protein] <=> 3-Oxostearoyl-[acp] + Acyl-carrier protein + CO2 (R07762, EC 2.3.1.179, 2.3.1.41). Catalysed by 3-oxoacyl-[acyl-carrier-protein] synthase I: SIO70_10680, SIO70_10710, SIO70_10735, SIO70_24735, SIO70_31085; 3-oxoacyl-[acyl-carrier-protein] synthase II: fabF, SIO70_06730, SIO70_06740.
- 3-Oxostearoyl-[acp] => (3R)-3-Hydroxyoctadecanoyl-[acyl-carrier protein]. 3-Oxostearoyl-[acp] + NADPH + H+ <=> (3R)-3-Hydroxyoctadecanoyl-[acyl-carrier protein] + NADP+ (R07763, EC 1.1.1.100). Catalysed by 3-oxoacyl-[acyl-carrier protein] reductase: fabG, SIO70_06735, SIO70_08595, SIO70_09950, SIO70_23955, SIO70_26100.
- (3R)-3-Hydroxyoctadecanoyl-[acyl-carrier protein] => (2E)-Octadecenoyl-[acp]. (3R)-3-Hydroxyoctadecanoyl-[acyl-carrier protein] <=> (2E)-Octadecenoyl-[acp] + H2O (R07764, EC 2.3.1.-, 4.2.1.-). Catalysed by 3-hydroxyacyl-[acyl-carrier-protein] dehydratase: fabZ, SIO70_10760, SIO70_24740, SIO70_25775.
- (2E)-Octadecenoyl-[acp] => Octadecanoyl-[acyl-carrier protein]. (2E)-Octadecenoyl-[acp] + NADH + H+ <=> Octadecanoyl-[acyl-carrier protein] + NAD+ (R07765, EC 1.3.1.9). Catalysed by enoyl-[acyl-carrier protein] reductase I: SIO70_31290; enoyl-[acyl-carrier protein] reductase II: SIO70_33225.
- Links Stearoyl-CoA and Oleoyl-CoA. Stearoyl-CoA + 2 Ferrocytochrome b5 + Oxygen + 2 H+ <=> Oleoyl-CoA + 2 Ferricytochrome b5 + 2 H2O (R02222, EC 1.14.19.1). Catalysed by stearoyl-CoA desaturase (Delta-9 desaturase): SIO70_13470, SIO70_20925, SIO70_23300, SIO70_23665.

Modules complete in this genome
- beta-Oxidation, acyl-CoA synthesis (M00086)
- Fatty acid biosynthesis, initiation (M00082)
- Fatty acid biosynthesis, elongation (M00083)

Related pathways
- Citrate cycle (TCA cycle)
